Fatty acid synthesis in Clostridioides difficile CIP 107932
Subsystem of AGORA2 Clostridioides difficile CIP 107932, a genome-scale metabolic model of Clostridioides difficile CIP 107932, version 2.01. It holds 87 reactions and 8 genes.

reaction | equation | compartment | EC | gene rule | PMID
3OAS10M11: 10-methyl-undecanoyl-ACPmalonyl-[acyl-carrier-protein] C-acyltransferase (decarboxylating) | 10-methyl-undecanoyl-ACP + H+ + Malonyl-[acyl-carrier protein] → 12-methyl-3-oxo-tridecanoyl-ACP + acyl carrier protein + CO2 | cytosol | 2.3.1.41 | EAA_RS0205605 and EAA_RS0205580 | -
3OAR12M13: 12-methyl-3-oxo-tridecanoyl-ACPNADP+ oxidoreductase | 12-methyl-3-oxo-tridecanoyl-ACP + H+ + NADPH ⇌ 12-methyl-3-hydroxy-tridecanoyl-ACP + NADP+ | cytosol | 1.1.1.100 | EAA_RS0200555 or EAA_RS0205595 or EAA_RS0212915 | -
3OAS10M12: 10-methyl-dodecanoyl-ACPmalonyl-[acyl-carrier-protein] C-acyltransferase (decarboxylating) | 10-methyl-dodecanoyl-ACP + H+ + Malonyl-[acyl-carrier protein] → 12-methyl-3-oxo-tetra-decanoyl-ACP + acyl carrier protein + CO2 | cytosol | 2.3.1.41 | EAA_RS0205580 and EAA_RS0205605 | -
3OAR12M14: 12-methyl-3-oxo-tetra-decanoyl-ACPNADP+ oxidoreductase | 12-methyl-3-oxo-tetra-decanoyl-ACP + H+ + NADPH ⇌ 12-methyl-3-hydroxy-tetra-decanoyl-ACP + NADP+ | cytosol | 1.1.1.100 | EAA_RS0212915 or EAA_RS0200555 or EAA_RS0205595 | -
3OAS11M12: 11-methyl-dodecanoyl-ACPmalonyl-[acyl-carrier-protein] C-acyltransferase (decarboxylating) | 11-methyl-dodecanoyl-ACP + H+ + Malonyl-[acyl-carrier protein] → 13-methyl-3-oxo-tetra-decanoyl-ACP + acyl carrier protein + CO2 | cytosol | 2.3.1.41 | EAA_RS0205605 and EAA_RS0205580 | -
3OAR13M14: 13-methyl-3-oxo-tetra-decanoyl-ACPNADP+ oxidoreductase | 13-methyl-3-oxo-tetra-decanoyl-ACP + H+ + NADPH ⇌ 13-methyl-3-hydroxy-tetra-decanoyl-ACP + NADP+ | cytosol | 1.1.1.100 | EAA_RS0212915 or EAA_RS0205595 or EAA_RS0200555 | -
3OAS12M13: 12-methyl-tridecanoyl-ACPmalonyl-[acyl-carrier-protein] C-acyltransferase (decarboxylating) | 12-methyl-tridecanoyl-ACP + H+ + Malonyl-[acyl-carrier protein] → 14-methyl-3-oxo-pentadecanoyl-ACP + acyl carrier protein + CO2 | cytosol | 2.3.1.41 | EAA_RS0205605 and EAA_RS0205580 | -
3OAR14M15: 14-methyl-3-oxo-pentadecanoyl-ACPNADP+ oxidoreductase | 14-methyl-3-oxo-pentadecanoyl-ACP + H+ + NADPH ⇌ 14-methyl-3-hydroxy-pentadecanoyl-ACP + NADP+ | cytosol | 1.1.1.100 | EAA_RS0212915 or EAA_RS0205595 or EAA_RS0200555 | -
3OAS12M14: 12-methyl-tetra-decanoyl-ACPmalonyl-[acyl-carrier-protein] C-acyltransferase (decarboxylating) | 12-methyl-tetra-decanoyl-ACP + H+ + Malonyl-[acyl-carrier protein] → 14-methyl-3-oxo-hexa-decanoyl-ACP + acyl carrier protein + CO2 | cytosol | 2.3.1.41 | EAA_RS0205605 and EAA_RS0205580 | -
3OAR14M16: 14-methyl-3-oxo-hexa-decanoyl-ACPNADP+ oxidoreductase | 14-methyl-3-oxo-hexa-decanoyl-ACP + H+ + NADPH ⇌ 14-methyl-3-hydroxy-hexa-decanoyl-ACP + NADP+ | cytosol | 1.1.1.100 | EAA_RS0200555 or EAA_RS0205595 or EAA_RS0212915 | -
3OAS13M14: 13-methyl-tetra-decanoyl-ACPmalonyl-[acyl-carrier-protein] C-acyltransferase (decarboxylating) | 13-methyl-tetra-decanoyl-ACP + H+ + Malonyl-[acyl-carrier protein] → 15-methyl-3-oxo-hexa-decanoyl-ACP + acyl carrier protein + CO2 | cytosol | 2.3.1.41 | EAA_RS0205605 and EAA_RS0205580 | -
3OAR15M16: 15-methyl-3-oxo-hexa-decanoyl-ACPNADP+ oxidoreductase | 15-methyl-3-oxo-hexa-decanoyl-ACP + H+ + NADPH ⇌ 15-methyl-3-hydroxy-hexa-decanoyl-ACP + NADP+ | cytosol | 1.1.1.100 | EAA_RS0200555 or EAA_RS0205595 or EAA_RS0212915 | -
3OAS2M3: 2-methylpropionyl-ACPmalonyl-[acyl-carrier-protein] C-acyltransferase (decarboxylating) | 2-methylpropionyl-ACP,isobutyryl-ACP + H+ + Malonyl-[acyl-carrier protein] → 4-methyl-3-oxo-pentanoyl-ACP + acyl carrier protein + CO2 | cytosol | 2.3.1.41 | EAA_RS0205580 and EAA_RS0205605 | -
3OAR4M5: 4-methyl-3-oxo-pentanoyl-ACPNADP+ oxidoreductase | 4-methyl-3-oxo-pentanoyl-ACP + H+ + NADPH ⇌ 4-methyl-3-hydroxy-pentanoyl-ACP + NADP+ | cytosol | 1.1.1.100 | EAA_RS0212915 or EAA_RS0200555 or EAA_RS0205595 | -
3OAS3M4: 3-methylbutanoyl-ACPmalonyl-[acyl-carrier-protein] C-acyltransferase (decarboxylating) | 3-methylbutanoyl-ACP,isovaleryl-ACP + H+ + Malonyl-[acyl-carrier protein] → 5-methyl-3-oxo-hexanoyl-ACP + acyl carrier protein + CO2 | cytosol | 2.3.1.41 | EAA_RS0205580 and EAA_RS0205605 | -
3OAR5M6: 5-methyl-3-oxo-hexanoyl-ACPNADP+ oxidoreductase | 5-methyl-3-oxo-hexanoyl-ACP + H+ + NADPH ⇌ 5-methyl-3-hydroxy-hexanoyl-ACP + NADP+ | cytosol | 1.1.1.100 | EAA_RS0200555 or EAA_RS0205595 or EAA_RS0212915 | -
3OAS4M3O6: 4-methyl-3-oxo-hexanoyl-ACPmalonyl-[acyl-carrier-protein] C-acyltransferase (decarboxylating) | 2-methylbutanoyl-ACP,2-methylbutyryl-ACP + H+ + Malonyl-[acyl-carrier protein] → 4-methyl-3-oxo-hexanoyl-ACP + acyl carrier protein + CO2 | cytosol | 2.3.1.41 | EAA_RS0205580 and EAA_RS0205605 | -
3OAR4M6: 4-methyl-3-oxo-hexanoyl-ACPNADP+ oxidoreductase | 4-methyl-3-oxo-hexanoyl-ACP + H+ + NADPH ⇌ 4-methyl-3-hydroxy-hexanoyl-ACP + NADP+ | cytosol | 1.1.1.100 | EAA_RS0200555 or EAA_RS0205595 or EAA_RS0212915 | -
3OAS4M5: 4-methyl-pentanoyl-ACPmalonyl-[acyl-carrier-protein] C-acyltransferase (decarboxylating) | 4-methyl-pentanoyl-ACP + H+ + Malonyl-[acyl-carrier protein] → 6-methyl-3-oxo-heptanoyl-ACP + acyl carrier protein + CO2 | cytosol | 2.3.1.41 | EAA_RS0205580 and EAA_RS0205605 | -
3OAR6M7: 6-methyl-3-oxo-heptanoyl-ACPNADP+ oxidoreductase | 6-methyl-3-oxo-heptanoyl-ACP + H+ + NADPH ⇌ 6-methyl-3-hydroxy-heptanoyl-ACP + NADP+ | cytosol | 1.1.1.100 | EAA_RS0212915 or EAA_RS0205595 or EAA_RS0200555 | -
3OAS4M6: 4-methyl-hexanoyl-ACPmalonyl-[acyl-carrier-protein] C-acyltransferase (decarboxylating) | 4-methyl-hexanoyl-ACP + H+ + Malonyl-[acyl-carrier protein] → 6-methyl-3-oxo-octanoyl-ACP + acyl carrier protein + CO2 | cytosol | 2.3.1.41 | EAA_RS0205605 and EAA_RS0205580 | -
3OAR6M8: 6-methyl-3-oxo-octanoyl-ACPNADP+ oxidoreductase | 6-methyl-3-oxo-octanoyl-ACP + H+ + NADPH ⇌ 6-methyl-3-hydroxy-octanoyl-ACP + NADP+ | cytosol | 1.1.1.100 | EAA_RS0200555 or EAA_RS0205595 or EAA_RS0212915 | -
3OAS5M6: 5-methyl-hexanoyl-ACPmalonyl-[acyl-carrier-protein] C-acyltransferase (decarboxylating) | 5-methyl-hexanoyl-ACP + H+ + Malonyl-[acyl-carrier protein] → 7-methyl-3-oxo-octanoyl-ACP + acyl carrier protein + CO2 | cytosol | 2.3.1.41 | EAA_RS0205605 and EAA_RS0205580 | -
3OAR7M8: 7-methyl-3-oxo-octanoyl-ACPNADP+ oxidoreductase | 7-methyl-3-oxo-octanoyl-ACP + H+ + NADPH ⇌ 7-methyl-3-hydroxy-octanoyl-ACP + NADP+ | cytosol | 1.1.1.100 | EAA_RS0200555 or EAA_RS0205595 or EAA_RS0212915 | -
3OAS6M7: 6-methyl-heptanoyl-ACPmalonyl-[acyl-carrier-protein] C-acyltransferase (decarboxylating) | 6-methyl-heptanoyl-ACP + H+ + Malonyl-[acyl-carrier protein] → 8-methyl-3-oxo-nonanoyl-ACP + acyl carrier protein + CO2 | cytosol | 2.3.1.41 | EAA_RS0205580 and EAA_RS0205605 | -
3OAR8M9: 8-methyl-3-oxo-nonanoyl-ACPNADP+ oxidoreductase | 8-methyl-3-oxo-nonanoyl-ACP + H+ + NADPH ⇌ 8-methyl-3-hydroxy-nonanoyl-ACP + NADP+ | cytosol | 1.1.1.100 | EAA_RS0205595 or EAA_RS0200555 or EAA_RS0212915 | -
3OAS6M8: 6-methyl-octanoyl-ACPmalonyl-[acyl-carrier-protein] C-acyltransferase (decarboxylating) | 6-methyl-octanoyl-ACP + H+ + Malonyl-[acyl-carrier protein] → 8-methyl-3-oxo-decanoyl-ACP + acyl carrier protein + CO2 | cytosol | 2.3.1.41 | EAA_RS0205605 and EAA_RS0205580 | -
3OAR8M10: 8-methyl-3-oxo-decanoyl-ACPNADP+ oxidoreductase | 8-methyl-3-oxo-decanoyl-ACP + H+ + NADPH ⇌ 8-methyl-3-hydroxy-decanoyl-ACP + NADP+ | cytosol | 1.1.1.100 | EAA_RS0205595 or EAA_RS0200555 or EAA_RS0212915 | -
3OAS7M8: 7-methyl-octanoyl-ACPmalonyl-[acyl-carrier-protein] C-acyltransferase (decarboxylating) | 7-methyl-octanoyl-ACP + H+ + Malonyl-[acyl-carrier protein] → 9-methyl-3-oxo-decanoyl-ACP + acyl carrier protein + CO2 | cytosol | 2.3.1.41 | EAA_RS0205580 and EAA_RS0205605 | -
3OAR9M10: 9-methyl-3-oxo-decanoyl-ACPNADP+ oxidoreductase | 9-methyl-3-oxo-decanoyl-ACP + H+ + NADPH ⇌ 9-methyl-3-hydroxy-decanoyl-ACP + NADP+ | cytosol | 1.1.1.100 | EAA_RS0212915 or EAA_RS0205595 or EAA_RS0200555 | -
3OAS8M10: 8-methyl-decanoyl-ACPmalonyl-[acyl-carrier-protein] C-acyltransferase (decarboxylating) | 8-methyl-decanoyl-ACP + H+ + Malonyl-[acyl-carrier protein] → 10-methyl-3-oxo-dodecanoyl-ACP + acyl carrier protein + CO2 | cytosol | 2.3.1.41 | EAA_RS0205580 and EAA_RS0205605 | -
3OAR10M12: 10-methyl-3-oxo-dodecanoyl-ACPNADP+ oxidoreductase | 10-methyl-3-oxo-dodecanoyl-ACP + H+ + NADPH ⇌ 10-methyl-3-hydroxy-dodecanoyl-ACP + NADP+ | cytosol | 1.1.1.100 | EAA_RS0205595 or EAA_RS0200555 or EAA_RS0212915 | -
3OAS8M9: 8-methyl-nonanoyl-ACPmalonyl-[acyl-carrier-protein] C-acyltransferase (decarboxylating) | 8-methyl-nonanoyl-ACP + H+ + Malonyl-[acyl-carrier protein] → 10-methyl-3-oxo-undecanoyl-ACP + acyl carrier protein + CO2 | cytosol | 2.3.1.41 | EAA_RS0205580 and EAA_RS0205605 | -
3OAR10M11: 10-methyl-3-oxo-undecanoyl-ACPNADP+ oxidoreductase | 10-methyl-3-oxo-undecanoyl-ACP + H+ + NADPH ⇌ 10-methyl-3-hydroxy-undecanoyl-ACP + NADP+ | cytosol | 1.1.1.100 | EAA_RS0212915 or EAA_RS0200555 or EAA_RS0205595 | -
3OAS9M10: 9-methyl-decanoyl-ACPmalonyl-[acyl-carrier-protein] C-acyltransferase (decarboxylating) | 9-methyl-decanoyl-ACP + H+ + Malonyl-[acyl-carrier protein] → 11-methyl-3-oxo-dodecanoyl-ACP + acyl carrier protein + CO2 | cytosol | 2.3.1.41 | EAA_RS0205580 and EAA_RS0205605 | -
3OAR11M12: 11-methyl-3-oxo-dodecanoyl-ACPNADP+ oxidoreductase | 11-methyl-3-oxo-dodecanoyl-ACP + H+ + NADPH ⇌ 11-methyl-3-hydroxy-dodecanoyl-ACP + NADP+ | cytosol | 1.1.1.100 | EAA_RS0200555 or EAA_RS0205595 or EAA_RS0212915 | -
ECOAH12: 3-hydroxyacyl-CoA dehydratase (3-hydroxyisobutyryl-CoA) | 2-Methylprop-2-enoyl-CoA + H2O → (S)-3-Hydroxyisobutyryl-CoA | cytosol | 4.2.1.17 | - | -
ECOAH1R: 3-hydroxyacyl-CoA ((R)-3-hydroxybutanoyl-CoA) | (R)-3-hydroxybutanoyl-CoA(4-) ⇌ crotonoyl-CoA(4-) + H2O | cytosol | 4.2.1.55 | EAA_RS0205045 or EAA_RS0204105 | -
ECOAH1: 3-hydroxyacyl-CoA dehydratase (3-hydroxybutanoyl-CoA) | (S)-3-hydroxybutanoyl-CoA(4-) ⇌ crotonoyl-CoA(4-) + H2O | cytosol | 4.2.1.17 | - | -
ECOAH9: 2-Methylprop-2-enoyl-CoA (2-Methylbut-2-enoyl-CoA) | 2-methylcrotonoyl-CoA(4-) + H2O ⇌ (2S,3S)-3-hydroxy-2-methylbutanoyl-CoA(4-) | cytosol | 4.2.1.17 | - | -
HACD9: 3-hydroxyacyl-CoA dehydrogenase (2-Methylacetoacetyl-CoA) | (2S,3S)-3-hydroxy-2-methylbutanoyl-CoA(4-) + NAD+ ⇌ 2-methylacetoacetyl-CoA(4-) + H+ + NADH | cytosol | 1.1.1.35 | - | -
FACOAL140i: Fatty-Acid- Coenzyme A Ligase (Tetradecanoate) | ATP + CoA + tetradecanoate (n-C14:0) → AMP + Diphosphate + Tetradecanoyl-CoA (n-C14:0CoA) | cytosol | 6.2.1.3 | EAA_RS0214645 | -
FACOAL160i: C160 Fatty Acid Activation | ATP + CoA + Hexadecanoate (n-C16:0) → AMP + Palmitoyl-CoA (n-C16:0CoA) + Diphosphate | cytosol | 6.2.1.3 | EAA_RS0214645 | -
FACOAL161: Fatty-Acid- Coenzyme A Ligase (Hexadecenoate) | ATP + CoA + Hexadecenoate (n-C16:1) ⇌ AMP + Hexadecenoyl-CoA (n-C16:1CoA) + Diphosphate | cytosol | - | EAA_RS0214645 | -
FACOAL180i: C180 Fatty Acid Activation | ATP + CoA + octadecanoate (n-C18:0) → AMP + Diphosphate + Stearoyl-CoA (n-C18:0CoA) | cytosol | 6.2.1.3 | EAA_RS0214645 | -
FACOAL181i: C181 Fatty Acid Activation | ATP + CoA + octadecenoate (n-C18:1) → AMP + Octadecenoyl-CoA (n-C18:1CoA) + Diphosphate | cytosol | 6.2.1.3 | EAA_RS0214645 | -
FACOALAI15: fatty-acid--CoA ligase (ANTEISO15) | ATP + CoA + Fatty acid (Anteiso-C15:0) ⇌ fa4coa,Anteiso-C15:0 CoA Anteisopentadecanoyl-CoA + AMP + Diphosphate | cytosol | 6.2.1.3 | EAA_RS0214645 | -
FACOALI14: fatty-acid--CoA ligase (ISO14) | ATP + CoA + Fatty acid (Iso-C14:0) ⇌ AMP + fa1coa,Iso-C14:0 CoA Isotetradecanoyl-CoA + Diphosphate | cytosol | 6.2.1.3 | EAA_RS0214645 | -
FACOALI15: fatty-acid--CoA ligase (ISO15) | ATP + CoA + Fatty acid (Iso-C15:0) ⇌ AMP + fa3coa,Iso-C15:0 CoA Isopentadecanoyl-CoA + Diphosphate | cytosol | 6.2.1.3 | EAA_RS0214645 | -
FACOALI16: fatty-acid--CoA ligase (ISO16) | ATP + CoA + Fatty acid (iso-C16:0) ⇌ AMP + fa6coa,Iso-C16:0 CoA Isohexadecanoyl-CoA + Diphosphate | cytosol | 6.2.1.3 | EAA_RS0214645 | -
HACD1: 3-hydroxyacyl-CoA dehydrogenase (acetoacetyl-CoA) | Acetoacetyl-CoA + H+ + NADH ⇌ (S)-3-hydroxybutanoyl-CoA(4-) + NAD+ | cytosol | 1.1.1.35 | - | -
KAS11: b-ketoacyl synthetase (Iso-C17:0) | 17 H+ + Isovaleryl-CoA + 6 Malonyl-CoA + 12 NADPH → 6 CO2 + 7 CoA + Fatty acid (Iso-C17:0) + 5 H2O + 12 NADP+ | cytosol | 2.3.1.41 | - | -
FACOALI17: fatty-acid--CoA ligase (ISO17) | ATP + CoA + Fatty acid (Iso-C17:0) ⇌ AMP + fa11coa, Iso-C17:0 CoA Isoheptadecanoyl-CoA + Diphosphate | cytosol | 6.2.1.3 | EAA_RS0214645 | -
KAS12: b-ketoacyl synthetase (Anteiso-C17:0) | 2-methylbutanoyl-CoA(4-) + 17 H+ + 6 Malonyl-CoA + 12 NADPH → 6 CO2 + 7 CoA + Fatty acid (Anteiso-C17:0) + 5 H2O + 12 NADP+ | cytosol | 2.3.1.41 | - | -
FACOALAI17: fatty-acid--CoA ligase (ANTEISO17) | ATP + CoA + Fatty acid (Anteiso-C17:0) ⇌ fa12coa,Anteiso-C17:0 CoA Anteisoheptadecanoyl-CoA + AMP + Diphosphate | cytosol | 6.2.1.3 | EAA_RS0214645 | -
KAS14: beta-ketoacyl-ACP synthase | Acetyl-ACP + H+ + Malonyl-[acyl-carrier protein] → acyl carrier protein + Acetoacetyl-ACP + CO2 | cytosol | 2.3.1.41 | EAA_RS0205605 and EAA_RS0205580 | -
3OAR40: 3-oxoacyl-[acyl-carrier-protein] reductase (n-C4:0) | Acetoacetyl-ACP + H+ + NADPH ⇌ (3R)-3-Hydroxyacyl-[acyl-carrier protein] + NADP+ | cytosol | 1.1.1.100 | EAA_RS0205595 or EAA_RS0200555 or EAA_RS0212915 | -
3HAD40: 3-hydroxyacyl-[acyl-carrier-protein] dehydratase (n-C4:0) | (3R)-3-Hydroxyacyl-[acyl-carrier protein] → But-2-enoyl-[acyl-carrier protein] + H2O | cytosol | 4.2.1.59 | - | -
EAR40x: enoyl-[acyl-carrier-protein] reductase (NADH) (n-C4:0) | But-2-enoyl-[acyl-carrier protein] + H+ + NADH → Butyryl-ACP (n-C4:0ACP) + NAD+ | cytosol | 1.3.1.9 | - | -
3OAS60: 3-oxoacyl-[acyl-carrier-protein] synthase (n-C6:0) | Butyryl-ACP (n-C4:0ACP) + H+ + Malonyl-[acyl-carrier protein] → 3-Oxohexanoyl-[acyl-carrier protein] + acyl carrier protein + CO2 | cytosol | 2.3.1.41 | EAA_RS0205580 and EAA_RS0205605 | -
3OAR60: 3-oxoacyl-[acyl-carrier-protein] reductase (n-C6:0) | 3-Oxohexanoyl-[acyl-carrier protein] + H+ + NADPH ⇌ (R)-3-Hydroxyhexanoyl-[acyl-carrier protein] + NADP+ | cytosol | 1.1.1.100 | EAA_RS0212915 or EAA_RS0205595 or EAA_RS0200555 | -
3HAD60: 3-hydroxyacyl-[acyl-carrier-protein] dehydratase (n-C6:0) | (R)-3-Hydroxyhexanoyl-[acyl-carrier protein] → H2O + trans-Hex-2-enoyl-[acyl-carrier protein] | cytosol | 4.2.1.59 | - | -
EAR60x: enoyl-[acyl-carrier-protein] reductase (NADH) (n-C6:0) | H+ + NADH + trans-Hex-2-enoyl-[acyl-carrier protein] → Hexanoyl-ACP (n-C6:0ACP) + NAD+ | cytosol | 1.3.1.9 | - | -
3OAS80: 3-oxoacyl-[acyl-carrier-protein] synthase (n-C8:0) | H+ + Hexanoyl-ACP (n-C6:0ACP) + Malonyl-[acyl-carrier protein] → 3-Oxooctanoyl-[acyl-carrier protein] + acyl carrier protein + CO2 | cytosol | 2.3.1.41 | EAA_RS0205580 and EAA_RS0205605 | -
3OAR80: 3-oxoacyl-[acyl-carrier-protein] reductase (n-C8:0) | 3-Oxooctanoyl-[acyl-carrier protein] + H+ + NADPH ⇌ (R)-3-Hydroxyoctanoyl-[acyl-carrier protein] + NADP+ | cytosol | 1.1.1.100 | EAA_RS0212915 or EAA_RS0200555 or EAA_RS0205595 | -
3HAD80: 3-hydroxyacyl-[acyl-carrier-protein] dehydratase (n-C8:0) | (R)-3-Hydroxyoctanoyl-[acyl-carrier protein] → H2O + trans-Oct-2-enoyl-[acyl-carrier protein] | cytosol | 4.2.1.59 | - | -
EAR80x: enoyl-[acyl-carrier-protein] reductase (NADH) (n-C8:0) | H+ + NADH + trans-Oct-2-enoyl-[acyl-carrier protein] → NAD+ + Octanoyl-ACP (n-C8:0ACP) | cytosol | 1.3.1.9 | - | -
3OAS100: 3-oxoacyl-[acyl-carrier-protein] synthase (n-C10:0) | H+ + Malonyl-[acyl-carrier protein] + Octanoyl-ACP (n-C8:0ACP) → 3-Oxodecanoyl-[acyl-carrier protein] + acyl carrier protein + CO2 | cytosol | 2.3.1.41 | EAA_RS0205605 and EAA_RS0205580 | -
3OAR100: 3-oxoacyl-[acyl-carrier-protein] reductase (n-C10:0) | 3-Oxodecanoyl-[acyl-carrier protein] + H+ + NADPH ⇌ (R)-3-Hydroxydecanoyl-[acyl-carrier protein] + NADP+ | cytosol | 1.1.1.100 | EAA_RS0200555 or EAA_RS0205595 or EAA_RS0212915 | -
3HAD100: 3-hydroxyacyl-[acyl-carrier-protein] dehydratase (n-C10:0) | (R)-3-Hydroxydecanoyl-[acyl-carrier protein] → H2O + trans-Dec-2-enoyl-[acyl-carrier protein] | cytosol | 4.2.1.59 | - | -
EAR100x: enoyl-[acyl-carrier-protein] reductase (NADH) (n-C10:0) | H+ + NADH + trans-Dec-2-enoyl-[acyl-carrier protein] → Decanoyl-ACP (n-C10:0ACP) + NAD+ | cytosol | 1.3.1.9 | - | -
3OAS120: 3-oxoacyl-[acyl-carrier-protein] synthase (n-C12:0) | Decanoyl-ACP (n-C10:0ACP) + H+ + Malonyl-[acyl-carrier protein] → 3-Oxododecanoyl-[acyl-carrier protein] + acyl carrier protein + CO2 | cytosol | 2.3.1.41 | EAA_RS0205580 and EAA_RS0205605 | -
3OAR120: 3-oxoacyl-[acyl-carrier-protein] reductase (n-C12:0) | 3-Oxododecanoyl-[acyl-carrier protein] + H+ + NADPH ⇌ (R)-3-Hydroxydodecanoyl-[acyl-carrier protein] + NADP+ | cytosol | 1.1.1.100 | EAA_RS0212915 or EAA_RS0205595 or EAA_RS0200555 | -
3HAD120: 3-hydroxyacyl-[acyl-carrier-protein] dehydratase (n-C12:0) | (R)-3-Hydroxydodecanoyl-[acyl-carrier protein] → H2O + trans-Dodec-2-enoyl-[acyl-carrier protein] | cytosol | 4.2.1.59 | - | -
EAR120x: enoyl-[acyl-carrier-protein] reductase (NADH) (n-C12:0) | H+ + NADH + trans-Dodec-2-enoyl-[acyl-carrier protein] → Dodecanoyl-ACP (n-C12:0ACP) + NAD+ | cytosol | 1.3.1.9 | - | -
3OAS140: 3-oxoacyl-[acyl-carrier-protein] synthase (n-C14:0) | Dodecanoyl-ACP (n-C12:0ACP) + H+ + Malonyl-[acyl-carrier protein] → 3-Oxotetradecanoyl-[acyl-carrier protein] + acyl carrier protein + CO2 | cytosol | 2.3.1.41 | EAA_RS0205580 and EAA_RS0205605 | -
3OAR140: 3-oxoacyl-[acyl-carrier-protein] reductase (n-C14:0) | 3-Oxotetradecanoyl-[acyl-carrier protein] + H+ + NADPH ⇌ (R)-3-Hydroxytetradecanoyl-[acyl-carrier protein] + NADP+ | cytosol | 1.1.1.100 | EAA_RS0205595 or EAA_RS0200555 or EAA_RS0212915 | -
3HAD140: 3-hydroxyacyl-[acyl-carrier-protein] dehydratase (n-C14:0) | (R)-3-Hydroxytetradecanoyl-[acyl-carrier protein] → H2O + trans-Tetradec-2-enoyl-[acyl-carrier protein] | cytosol | 4.2.1.59 | - | -
EAR140x: enoyl-[acyl-carrier-protein] reductase (NADH) (n-C14:0) | H+ + NADH + trans-Tetradec-2-enoyl-[acyl-carrier protein] → Myristoyl-ACP (n-C14:0ACP) + NAD+ | cytosol | 1.3.1.9 | - | -
3OAS160: 3-oxoacyl-[acyl-carrier-protein] synthase (n-C16:0) | H+ + Malonyl-[acyl-carrier protein] + Myristoyl-ACP (n-C14:0ACP) → 3-Oxohexadecanoyl-[acyl-carrier protein] + acyl carrier protein + CO2 | cytosol | 2.3.1.41 | EAA_RS0205580 and EAA_RS0205605 | -
3OAR160: 3-oxoacyl-[acyl-carrier-protein] reductase (n-C16:0) | 3-Oxohexadecanoyl-[acyl-carrier protein] + H+ + NADPH ⇌ R-3-hydroxypalmitoyl-[acyl-carrier protein] + NADP+ | cytosol | 1.1.1.100 | EAA_RS0212915 or EAA_RS0205595 or EAA_RS0200555 | -
3HAD160: 3-hydroxyacyl-[acyl-carrier-protein] dehydratase (n-C16:0) | R-3-hydroxypalmitoyl-[acyl-carrier protein] → H2O + trans-Hexadec-2-enoyl-[acyl-carrier protein] | cytosol | 4.2.1.59 | - | -
EAR160x: enoyl-[acyl-carrier-protein] reductase (NADH) (n-C16:0) | H+ + NADH + trans-Hexadec-2-enoyl-[acyl-carrier protein] → NAD+ + Palmitoyl-ACP (n-C16:0ACP) | cytosol | 1.3.1.9 | - | -
3OAS180: 3-oxoacyl-[acyl-carrier-protein] synthase (n-C18:0) | H+ + Malonyl-[acyl-carrier protein] + Palmitoyl-ACP (n-C16:0ACP) → 3-Oxooctadecanoyl-[acyl-carrier protein] + acyl carrier protein + CO2 | cytosol | 2.3.1.41 | EAA_RS0205605 and EAA_RS0205580 | -
3OAR180: 3-oxoacyl-[acyl-carrier-protein] reductase (n-C18:0) | 3-Oxooctadecanoyl-[acyl-carrier protein] + H+ + NADPH ⇌ (R)-3-Hydroxyoctadecanoyl-[acyl-carrier protein] + NADP+ | cytosol | 1.1.1.100 | EAA_RS0200555 or EAA_RS0205595 or EAA_RS0212915 | -
3HAD180: 3-hydroxyacyl-[acyl-carrier-protein] dehydratase (n-C18:0) | (R)-3-Hydroxyoctadecanoyl-[acyl-carrier protein] → H2O + trans-octadec-2-enoyl-[acyl-carrier protein] | cytosol | 4.2.1.59 | - | -
EAR180x: enoyl-[acyl-carrier-protein] reductase (NADH) (n-C18:0) | H+ + NADH + trans-octadec-2-enoyl-[acyl-carrier protein] → NAD+ + Octadecanoyl-ACP (n-C18:0ACP) | cytosol | 1.3.1.9 | - | -

Genes: EAA_RS0200555, EAA_RS0205595, EAA_RS0212915, EAA_RS0205605, EAA_RS0205580, EAA_RS0205045, EAA_RS0204105, EAA_RS0214645